AGORA2 Escherichia coli KTE127: Heme synthesis
Organism: Escherichia coli KTE127
9 reactions and 11 genes.

- Fe2+ + Protoporphyrin → 2 H+ + Protoheme in the cytosol. Ferrochelatase, Cytosol, encoded by A1YE_RS18035.
- Farnesyl diphosphate + H2O + Protoheme → Heme O + Diphosphate in the cytosol. Heme O synthase (EC 2.5.1.-), encoded by A1YE_RS18265.
- L-Glutamate 1-semialdehyde ⇌ 5-Amino-4-oxopentanoate in the cytosol. glutamate-1-semialdehyde aminotransferase (EC 5.4.3.8), encoded by A1YE_RS19775.
- 2 5-Amino-4-oxopentanoate → 2 H2O + H+ + Porphobilinogen in the cytosol. Porphobilinogen Synthase (EC 4.2.1.24), encoded by A1YE_RS18545.
- H2O + 4 Porphobilinogen → Hydroxymethylbilane + 4 Ammonium in the cytosol. Hydroxymethylbilane Synthase (EC 2.5.1.61, 4.3.1.8), encoded by A1YE_RS23850.
- Hydroxymethylbilane → H2O + Uroporphyrinogen III in the cytosol. Uroporphyrinogen-Iii Synthase (EC 4.2.1.75), encoded by (WP_000026054.1 or A1YE_RS23855) or (A1YE_RS18700 or WP_001275859.1).
- 4 H+ + Uroporphyrinogen III → 4 CO2 + Coproporphyrinogen III in the cytosol. Uroporphyrinogen Decarboxylase (Uroporphyrinogen Iii) (EC 4.1.1.37), encoded by A1YE_RS22685.
- Coproporphyrinogen III + 2 H+ + O2 → 2 CO2 + 2 H2O + Protoporphyrinogen IX in the cytosol. Coproporphyrinogen Oxidase (O2 Required) (EC 1.3.3.3), encoded by A1YE_RS07275.
- UroporphyrinogenI + 4 H+ → 4 CO2 + Coproporphyrinogen I in the cytosol. uroporphyrinogen decarboxylase (uroporphyrinogen I) (EC 4.1.1.37), encoded by A1YE_RS22685.

Genes: A1YE_RS07275, A1YE_RS18035, A1YE_RS19775, A1YE_RS18265, A1YE_RS23850, A1YE_RS18545, WP_000026054.1, A1YE_RS23855, A1YE_RS18700, WP_001275859.1, A1YE_RS22685